One subsystem of AGORA2 Salmonella enterica subsp enterica serovar Agona str 17 H 06, a genome-scale metabolic model of Salmonella enterica subsp enterica serovar Agona str 17 H 06, version 2.01: 3 reactions and 2 genes.

1. Glycodeoxycholate hydrolysis by bile salt hydrolase (EC 3.5.1.24), periplasmatic
   Glycodeoxycholic Acid + H2O → deoxycholic acid + Glycine + H+  (periplasm)

2. rxn03289
   3alpha,7alpha,12alpha,24-Tetrahydroxy-5beta-cholestanoyl-CoA + NAD+ ⇌ 3alpha,7alpha,12alpha-trihydroxy-24-oxo-5beta-cholestan-26-oyl-CoA(4-) + H+ + NADH  (cytosol)
   Genes: SA17_RS25745 or SA17_RS14015

3. Taurodeoxycholate hydrolysis by bile salt hydrolase (EC 3.5.1.24), periplasmatic
   H2O + Taurodeoxycholic acid → deoxycholic acid + Taurine  (periplasm)

Subsystem: Bile acid metabolism